Pathway: Nitrogen cycle - Ensifer aridi
KEGG pathway eaw01310
Organism: Ensifer aridi (Prokaryotes > Bacteria > Alphaproteobacteria > Ensifer)
Projected from a reference pathway through KEGG orthologs, so not all of it need apply to this organism.
Only part of this genome's gene assignments is listed here.
Class: Pathway map

[Reactions]
  Nitrogen => Ammonia. 16 ATP + Nitrogen + 8 Reduced ferredoxin + 8 H+ + 16 H2O <=> 16 Orthophosphate + 16 ADP + 8 Oxidized ferredoxin + 2 Ammonia + Hydrogen (R05185, EC 1.18.6.1). Catalysed by nitrogenase molybdenum-iron protein alpha chain: nifD (ACEP9W_28410), nifD (ACEP9W_31630); nitrogenase iron protein NifH: nifH (ACEP9W_28405), nifH (ACEP9W_31625).
  Nitrite => Ammonia. Ammonia + 3 NAD+ + 2 H2O <=> Nitrite + 3 NADH + 3 H+ (R00787, EC 1.7.1.4). Catalysed by nitrite reductase [NAD(P)H] small subunit: nirD (ACEP9W_27265).
